Glycerophospholipid metabolism in Bartonella bacilliformis
Subsystem of 774.13 (emmamglass/PATHGENN), a genome-scale metabolic model of Bartonella bacilliformis. It holds 12 reactions and 9 genes.
The model file names no subsystems; reactions are grouped by the subsystem or pathway that their identifiers have in BiGG, VMH, KEGG or MetaCyc, so a group may be only a fragment of its pathway.
Identifiers like bbk:BARBAKC583_0345 are KEGG genes, often of other species, which seem to stand in for this genome's matching genes.

- Glycerophosphoethanolamine + H2O -> Glycerol-3-phosphate + Aminoethanol + H+ in the cytosol. Glycerophosphodiester phosphodiesterase (Glycerophosphoethanolamine) (EC 3.1.4.2, 3.1.4.46), encoded by bbk:BARBAKC583_0345.
- NAD + Glycerol-3-phosphate <-> NADH + H+ + Glycerone-phosphate in the cytosol. 1.1.1.8-RXN (EC 1.1.1.94), encoded by bbk:BARBAKC583_1191.
- NADP + Glycerol-3-phosphate <-> NADPH + H+ + Glycerone-phosphate in the cytosol. Glycerol-3-Phosphate Dehydrogenase (Nad(P)+)-(Nadp) (EC 1.1.1.94), encoded by bbk:BARBAKC583_1191.
- Aminoethanol -> Acetaldehyde + NH3 in the cytosol. Ethanolamine Ammonia-Lyase (Acetaldehyde-Forming) (EC 4.3.1.7), encoded by tjr:TherJR_0036.
- H2O + Phosphatidylethanolamine <-> H+ + Aminoethanol + 1,2-diacyl-sn-glycerol 3-phosphate in the cytosol. Phosphatidylethanolamine phosphatidohydrolase (EC 3.1.4.4), encoded by pve:UC34_13150.
- 1,2-diacyl-sn-glycerol 3-phosphate + CTP <-> PPi + CDP-diacylglycerol in the cytosol. CTP:phosphatidate cytidyltransferase (EC 2.7.7.41), encoded by bbk:BARBAKC583_0587.
- Choline + CDP-diacylglycerol <-> Lecithin + CMP + H+ in the cytosol. CDP-diacylglycerol:choline O-phosphatidyltransferase (EC 2.7.8.24), encoded by bbk:BARBAKC583_0817.
- H2O + Lecithin <-> H+ + Choline + 1,2-diacyl-sn-glycerol 3-phosphate in the cytosol. Phosphatidylcholine phosphatidohydrolase (EC 3.1.4.4), encoded by pve:UC34_13150.
- CDP-diacylglycerol + Phosphatidylglycerol <-> Cardiolipin + CMP + H+ in the cytosol. Cdp-Diacylglycerol:Phosphatidylglycerol 3-Phosphatidyltransferase (EC 2.7.8.-), encoded by bbk:BARBAKC583_0515.
- 2 Phosphatidylglycerol <-> Cardiolipin + Glycerol in the cytosol. cardiolipin synthase (EC 2.7.8.-), encoded by srh:BAY15_0128.
- Glycerophosphocholine + H2O -> Choline + H+ + Glycerol-3-phosphate in the cytosol. Sn-Glycero-3-Phosphocholine Glycerophosphohydrolase (EC 3.1.4.2, 3.1.4.46), encoded by bbk:BARBAKC583_0345.
- H+ + ps_BS <-> Phosphatidylethanolamine + CO2 in the cytosol. Phsophatidyl-L-serine carboxy-lyase (EC 4.1.1.65), encoded by bbk:BARBAKC583_0483.

Genes: bbk:BARBAKC583_0345, bbk:BARBAKC583_0587, tjr:TherJR_0036, bbk:BARBAKC583_0817, bbk:BARBAKC583_1191, srh:BAY15_0128, bbk:BARBAKC583_0515, bbk:BARBAKC583_0483, pve:UC34_13150